Phenylalanine, tyrosine and tryptophan biosynthesis in Acinetobacter baumannii AYE
Subsystem of Acinetobacter baumannii AYE_GCF_000069245.1.seed (wupeng1998/PEAR), a genome-scale metabolic model of Acinetobacter baumannii AYE. It holds 22 reactions and 20 genes.
The model file names no subsystems; reactions are grouped by the subsystem or pathway that their identifiers have in BiGG, VMH, KEGG or MetaCyc, so a group may be only a fragment of its pathway.

- ATP + Shikimate => ADP + H+ + 3-phosphoshikimate in the cytosol. ATP:shikimate 3-phosphotransferase (EC 2.7.1.71), encoded by aroK.
- Phosphoenolpyruvate + 3-phosphoshikimate <=> Phosphate + 5-O--1-Carboxyvinyl-3-phosphoshikimate in the cytosol. Phosphoenolpyruvate:3-phosphoshikimate 5-O-(1-carboxyvinyl)-transferase (EC 2.5.1.19), encoded by FQU82_RS13225 or FQU82_RS13225.
- 5-O--1-Carboxyvinyl-3-phosphoshikimate => Phosphate + Chorismate in the cytosol. 5-O-(1-Carboxyvinyl)-3-phosphoshikimate phosphate-lyase (chorismate-forming) (EC 4.2.3.5), encoded by aroC.
- L-Glutamine + Chorismate => Pyruvate + L-Glutamate + H+ + Anthranilate in the cytosol. Chorismate pyruvate-lyase (amino-accepting) (EC 4.1.3.27), encoded by WP_000209090.1 and WP_000925669.1.
- Anthranilate + PRPP => PPi + H+ + N-5-phosphoribosyl-anthranilate in the cytosol. N-(5-Phospho-D-ribosyl)anthranilate:pyrophosphate phosphoribosyl-transferase (EC 2.4.2.18), encoded by WP_001982145.1.
- N-5-phosphoribosyl-anthranilate <=> 1-(2-carboxyphenylamino)-1-deoxyribulose 5-phosphate in the cytosol. N-(5-Phospho-beta-D-ribosyl)anthranilate ketol-isomerase (EC 5.3.1.24), encoded by FQU82_RS16350.
- H+ + 1-(2-carboxyphenylamino)-1-deoxyribulose 5-phosphate => H2O + CO2 + Indoleglycerol phosphate in the cytosol. 1-(2-Carboxyphenylamino)-1-deoxy-D-ribulose-5-phosphate carboxy-lyase(cyclizing) (EC 4.1.1.48), encoded by WP_000608308.1.
- Indoleglycerol phosphate <=> Glyceraldehyde3-phosphate + indol in the cytosol. (1S,2R)-1-C-(indol-3-yl)glycerol 3-phosphate D-glyceraldehyde-3-phosphate-lyase (EC 4.1.2.8, 4.2.1.20), encoded by WP_000372732.1 and trpA.
- L-Serine + indol => H2O + L-Tryptophan in the cytosol. L-serine hydro-lyase (adding indole; L-tryptophan-forming) (EC 4.2.1.122, 4.2.1.20), encoded by WP_000372732.1 and trpA.
- Chorismate => Prephenate in the cytosol. Chorismate pyruvatemutase (EC 5.4.99.5), encoded by pheA or WP_000932094.1 or pheA.
- NAD + Prephenate => NADH + CO2 + p-hydroxyphenylpyruvate in the cytosol. Prephenate:NAD+ oxidoreductase(decarboxylating) (EC 1.3.1.12), encoded by FQU82_RS13225 or FQU82_RS13225.
- NADP + Prephenate => NADPH + CO2 + p-hydroxyphenylpyruvate in the cytosol. Prephenate:NADP+ oxidoreductase(decarboxylating) (EC 1.3.1.13), encoded by FQU82_RS13225.
- H+ + Prephenate => H2O + CO2 + Phenylpyruvate in the cytosol. prephenate hydro-lyase (decarboxylating; phenylpyruvate-forming) (EC 4.2.1.51, 4.2.1.91), encoded by pheA or pheA.
- NH3 + Chorismate => H2O + Pyruvate + H+ + Anthranilate in the cytosol. chorismate pyruvate-lyase (amino-accepting; anthranilate-forming) (EC 4.1.3.27), encoded by WP_000209090.1 and WP_000925669.1.
- Pyrroloquinoline-quinone + Shikimate <=> PQQH2 + 3-Dehydroshikimate in the cytosol. Shikimate:pyrroloquinoline-quinone 3-oxidoreductase (EC 1.1.5.8, 1.1.99.25), encoded by WP_000004228.1.
- NADP + Shikimate <=> NADPH + H+ + 3-Dehydroshikimate in the cytosol. Shikimate:NADP+ 3-oxidoreductase (EC 1.1.1.25, 1.1.1.282), encoded by WP_000166013.1.
- 3-Dehydroshikimate => H2O + Protocatechuate in the cytosol. 3-Dehydroshikimate hydro-lyase (EC 4.2.1.118), encoded by WP_001094701.1.
- H2O + Phosphoenolpyruvate + D-Erythrose4-phosphate => Phosphate + DAHP in the cytosol. Phosphoenolpyruvate:D-erythrose-4-phosphate C-(1-carboxyvinyl)transferase (phosphate hydrolysing, 2-carboxy-2-oxoethyl-forming) (EC 2.5.1.54, 4.1.2.15), encoded by WP_000572403.1 or WP_000993007.1.
- DAHP => Phosphate + 5-Dehydroquinate in the cytosol. 2-Dehydro-3-deoxy-D-arabino-heptonate 7-phosphate phosphate-lyase (cyclyzing) (EC 4.2.3.4), encoded by WP_001193997.1.
- 5-Dehydroquinate => H2O + 3-Dehydroshikimate in the cytosol. 3-Dehydroquinate hydro-lyase (EC 4.2.1.10), encoded by aroQ or WP_001986093.1.
- Pyrroloquinoline-quinone + Quinate => 5-Dehydroquinate + PQQH2 in the cytosol. Quinate:pyrroloquinoline-quinone 3-oxidoreductase (EC 1.1.5.8, 1.1.99.25), encoded by WP_000004228.1.
- NAD + Pretyrosine => NADH + CO2 + L-Tyrosine in the cytosol. L-arogenate:NAD+ oxidoreductase (EC 1.3.1.43, 1.3.1.79), encoded by FQU82_RS13225.